Cardiolipin Biosynthesis CL(20:4(5Z,8Z,11Z,14Z)/14:0/18:1(9Z)/18:2(9Z,12Z)) (SMP0307711)

Organism: Mus musculus
Category: Metabolite Pathway / Metabolic

Description
Cardiolipin (CL) is an important component of the inner mitochondrial membrane where it constitutes about 20% of the total lipid composition. It is essential for the optimal function of numerous enzymes that are involved in mitochondrial energy metabolism (Wikipedia). Cardiolipin biosynthesis occurs mainly in the mitochondria, but there also exists an alternative synthesis route for CDP-diacylglycerol that takes place in the endoplasmic reticulum. This second route may supplement this pathway. All membrane-localized enzymes are coloured dark green in the image. First, dihydroxyacetone phosphate (or glycerone phosphate) from glycolysis is used by the cytosolic enzyme glycerol-3-phosphate dehydrogenase [NAD(+)] to synthesize sn-glycerol 3-phosphate. Second, the mitochondrial outer membrane enzyme glycerol-3-phosphate acyltransferase esterifies an acyl-group to the sn-1 position of sn-glycerol 3-phosphate to form 1-acyl-sn-glycerol 3-phosphate (lysophosphatidic acid or LPA). Third, the enzyme 1-acyl-sn-glycerol-3-phosphate acyltransferase converts LPA into phosphatidic acid (PA or 1,2-diacyl-sn-glycerol 3-phosphate) by esterifying an acyl-group to the sn-2 position of the glycerol backbone. PA is then transferred to the inner mitochondrial membrane to continue cardiolipin synthesis. Fourth, magnesium-dependent phosphatidate cytidylyltransferase catalyzes the conversion of PA into CDP-diacylglycerol. Fifth, CDP-diacylglycerol--glycerol-3-phosphate 3-phosphatidyltransferase synthesizes phosphatidylglycerophosphate (PGP). Sixth, phosphatidylglycerophosphatase and protein-tyrosine phosphatase dephosphorylates PGP to form phosphatidylglycerol (PG). Last, cardiolipin synthase catalyzes the synthesis of cardiolipin by transferring a phosphatidyl group from a second CDP-diacylglycerol to PG. It requires a divalent metal cation cofactor.

Reactions among these elements
1. Dihydroxyacetone phosphate + NADH => Glycerol 3-phosphate + NAD; catalysed by Glycerol-3-phosphate dehydrogenase [NAD(+)], cytoplasmic (Gpd1)
2. Arachidonyl-CoA + Glycerol 3-phosphate => Coenzyme A + LysoPA(20:4(5Z,8Z,11Z,14Z)/0:0); catalysed by Glycerol-3-phosphate acyltransferase (Gpam)

Proteins
Glycerol-3-phosphate dehydrogenase [NAD(+)], cytoplasmic (Gpd1, P13707); Glycerol-3-phosphate dehydrogenase [NAD(+)], cytoplasmic (Gpd1, Q5DTS5); 1-Acyl-sn-glycerol-3-phosphate acyltransferase epsilon (Agpat5, Q9D1E8); 1-acyl-sn-glycerol-3-phosphate acyltransferase epsilon (Agpat5, Q8CGN6); Phosphatidate cytidylyltransferase 2 (Cds2, Q99L43); Phosphatidate cytidylyltransferase 2 (Cds2, Q6NSU1); CDP-diacylglycerol--glycerol-3-phosphate 3-phosphatidyltransferase, mitochondrial (Pgs1, Q8BHF7); CDP-diacylglycerol--glycerol-3-phosphate 3-phosphatidyltransferase, mitochondrial (Pgs1, Q8R4R7); Phosphatidylglycerophosphatase and protein-tyrosine phosphatase 1 (Ptpmt1, Q66GT5); Phosphatidylglycerophosphatase and protein-tyrosine phosphatase 1 (Ptpmt1, Q9D622); Glycerol-3-phosphate acyltransferase; Cardiolipin synthase

Genes in the diagram
Gpam, Crls1

Metabolites
Arachidonyl-CoA; CDP-DG(18:1(9Z)/18:2(9Z,12Z)); Coenzyme A; Cytidine monophosphate; Cytidine triphosphate; Dihydroxyacetone phosphate; Glycerol 3-phosphate; Hydrogen Ion; LysoPA(20:4(5Z,8Z,11Z,14Z)/0:0); NAD; NADH; PA(20:4(5Z,8Z,11Z,14Z)/14:0); PG(16:0/16:0); Phosphate; Pyrophosphate; Tetradecanoyl-CoA ; Water

References
PMID 3027100, PMID 3755721, PMID 3015943, PMID 1721057, PMID 16682971, PMID 16141072